One subsystem of gapfilled_cpd00056_c0 (C-CoMP-STC/GEM-mit1002), a genome-scale metabolic model of an organism or community that the file does not name: 15 reactions and 9 genes.
The model file names no subsystems; reactions are grouped by the subsystem or pathway that their identifiers have in BiGG, VMH, KEGG or MetaCyc, so a group may be only a fragment of its pathway.

1. 5-Dehydro-4-deoxy-D-glucuronate ketol-isomerase, EC 5.3.1.17
   5-Dehydro-4-deoxy-D-glucuronate <=> 2,5-Diketo-3-deoxy-D-gluconate  (cytosol)
   Genes: 2341

2. 2-Dehydro-3-deoxy-D-gluconate:NAD+ 5-oxidoreductase, EC 1.1.1.125, 1.1.1.127
   NAD + 2-keto-3-deoxygluconate <=> NADH + H+ + 2,5-Diketo-3-deoxy-D-gluconate  (cytosol)
   Genes: 3196 or 2340

3. UTP:alpha-D-glucose-1-phosphate uridylyltransferase, EC 2.7.7.9
   UTP + Glucose-1-phosphate => PPi + UDP-glucose  (cytosol)
   Genes: 956

4. UDP-glucose:NAD+ 6-oxidoreductase, EC 1.1.1.22
   H2O + 2 NAD + UDP-glucose <=> 2 NADH + 3 H+ + UDPglucuronate  (cytosol)
   Genes: 3440

5. D-Galacturonate aldose-ketose-isomerase, EC 5.3.1.12
   D-Galacturonate <=> D-Tagaturonate  (cytosol)
   Genes: 2347

6. D-Galacturonate aldose-ketose-isomerase, EC 5.3.1.12
   galacturonate <=> D-Tagaturonate  (cytosol)
   Genes: 2347

7. D-altronate hydro-lyase (2-dehydro-3-deoxy-D-gluconate-forming), EC 4.2.1.7
   D-Altronate => H2O + 2-keto-3-deoxygluconate  (cytosol)
   Genes: 2346

8. D-Mannonate:NAD+ 5-oxidoreductase, EC 1.1.1.57
   NAD + D-Mannonate <=> NADH + H+ + D-Fructuronate  (cytosol)
   Genes: 2348

9. D-glucuronate aldose-ketose-isomerase, EC 5.3.1.12
   Glucuronate <=> D-Fructuronate  (cytosol)
   Genes: 2347

10. L-lyxose aldose-ketose-isomerase, EC 5.3.1.-
   L-Lyxulose <=> L-Lyxose  (cytosol)
   Genes: 3190

11. L-Gulonate:NAD+ 3-oxidoreductase, EC 1.1.1.45
   NAD + Gulonate <=> NADH + H+ + 3-Dehydro-L-gulonate  (cytosol)

12. D-xylose:NAD+ 1-oxidoreductase, EC 1.1.1.121, 1.1.1.175
   NAD + Xylose <=> NADH + H+ + D-Xylonolactone  (cytosol)

13. L-Gulonate:NADP+ 6-oxidoreductase, EC 1.1.1.19
   NADP + Gulonate <=> NADPH + H+ + Glucuronate  (cytosol)

14. D-mannonate hydro-lyase, EC 4.2.1.8
   D-Mannonate => H2O + 2-keto-3-deoxygluconate  (cytosol)

15. 2,5-dioxopentanoate:NADP+ 5-oxidoreductase, EC 1.2.1.26, 1.2.1.3
   H2O + NADP + 2,5-Dioxopentanoate <=> NADPH + 2-Oxoglutarate + 2 H+  (cytosol)

Subsystem: Pentose and glucuronate interconversions